Ubiquinone and other terpenoid-quinone biosynthesis in Lachnoclostridium nov ERR1022392
Subsystem of AGORA2 Lachnoclostridium nov ERR1022392, a genome-scale metabolic model of Lachnoclostridium nov ERR1022392, version 2.01. It holds 13 reactions and 3 genes.
Reactions are grouped by the subsystem they have in other AGORA2 strains.

reaction | equation | compartment | EC | gene rule | PMID
CHRPL: Chorismate pyruvate lyase | chorismate → 4-hydroxybenzoate + Pyruvate | cytoplasm | 4.1.3.40 | - | -
HBZOPT: Hydroxybenzoate octaprenyltransferase | 4-hydroxybenzoate + all-trans-Octaprenyl diphosphate → 3-Octaprenyl-4-hydroxybenzoate + Diphosphate | cytoplasm | 2.5.1.39 | - | -
OPHBDC: Octaprenyl-hydroxybenzoate decarboxylase | 3-Octaprenyl-4-hydroxybenzoate + H+ → 2-Octaprenylphenol + CO2 | cytoplasm | 4.1.1.- | ERR1022392.contigs.RAST.CDS.3563 or ERR1022392.contigs.RAST.CDS.3561 or ERR1022392.contigs.RAST.CDS.1089 | -
OPHHX3: 2-Octaprenylphenol hydroxylase (anaerobic) | 2-Octaprenylphenol + 2 ATP + 3 H2O + NAD+ → 2-Octaprenyl-6-hydroxyphenol + 2 ADP + 3 H+ + NADH + 2 phosphate | cytoplasm | - | - | -
OHPHM: 2-octaprenyl-6-hydroxyphenol methylase | 2-Octaprenyl-6-hydroxyphenol + S-Adenosyl-L-methionine → 2-Octaprenyl-6-methoxyphenol + S-Adenosyl-L-homocysteine + H+ | cytoplasm | 2.1.1.222, 2.1.1.64 | - | -
OMPHHX3: 2-octaprenyl-6-methoxyphenol hydroxylase (anaerobic) | 2-Octaprenyl-6-methoxyphenol + 2 ATP + 3 H2O + NAD+ → 2-Octaprenyl-6-methoxy-1,4-benzoquinol + 2 ADP + 3 H+ + NADH + 2 phosphate | cytoplasm | 1.14.13.- | - | -
OMBZLM: 2-Octaprenyl-6-methoxy-benzoquinol methylase | 2-Octaprenyl-6-methoxy-1,4-benzoquinol + S-Adenosyl-L-methionine → 2-Octaprenyl-3-methyl-6-methoxy- 1,4-benzoquinol + S-Adenosyl-L-homocysteine + H+ | cytoplasm | 2.1.1.201 | - | -
OMMBLHX3: 2-Octaprenyl-3-methyl-6-methoxy-1,4-benzoquinol hydroxylase (anaerobic) | 2-Octaprenyl-3-methyl-6-methoxy- 1,4-benzoquinol + 2 ATP + 3 H2O + NAD+ → 2-Octaprenyl-3-methyl-5-hydroxy-6-methoxy-1,4-benzoquinol + 2 ADP + 3 H+ + NADH + 2 phosphate | cytoplasm | 1.14.13.- | - | -
DMQMT: 3-Dimethylubiquinonol 3-methyltransferase | 2-Octaprenyl-3-methyl-5-hydroxy-6-methoxy-1,4-benzoquinol + S-Adenosyl-L-methionine → S-Adenosyl-L-homocysteine + H+ + Ubiquinol-8 | cytoplasm | 2.1.1.64 | - | -
AMMQT7rev: S-adenosylmethione:2-demthylmenaquinone methyltransferase (menaquinone 7), reversed | S-Adenosyl-L-homocysteine + H+ + Menaquinone 7 → 2-Demethylmenaquinone 7 + S-Adenosyl-L-methionine | cytoplasm | 2.1.1.163 | - | -
DHNAOT7: 1,4-dihydroxy-2-naphthoate polyprenyltransferase | 2-Demethylmenaquinone 7 + CO2 + NADH + Diphosphate → 1,4-Dihydroxy-2-naphthoate + all-trans-Heptaprenyl diphosphate + NAD+ | cytoplasm | 2.5.1.74 | - | -
DHNAOT4: 1,4-dihydroxy-2-naphthoate octaprenyltransferase | 1,4-Dihydroxy-2-naphthoate + H+ + all-trans-Octaprenyl diphosphate → 2-Demethylmenaquinol 8 + CO2 + Diphosphate | cytoplasm | 2.5.1.74 | - | -
AMMQT8: S-adenosylmethione:2-demthylmenaquinone methyltransferase (menaquinone 8) | 2-Demethylmenaquinone 8 + S-Adenosyl-L-methionine → S-Adenosyl-L-homocysteine + H+ + Menaquinone 8 | cytoplasm | - | - | -

Genes: ERR1022392.contigs.RAST.CDS.3563, ERR1022392.contigs.RAST.CDS.3561, ERR1022392.contigs.RAST.CDS.1089